One subsystem of EMBL GEMs Ramlibacter tataouinensis TTB310, a genome-scale metabolic model of Ramlibacter tataouinensis TTB310: 24 reactions and 3 genes.
The model file names no subsystems; reactions are grouped by the subsystem or pathway that their identifiers have in BiGG, VMH, KEGG or MetaCyc, so a group may be only a fragment of its pathway.

reaction | equation | compartment | EC | gene rule | PMID
3 Hydroxyacyl ACPCoA Transacylase | (R)-3-Hydroxydecanoyl-[acyl-carrier protein] + CoA ⇌ Acyl carrier protein + (R)-Hydroxydecanoyl-CoA | cytosol | - | - | -
3 Hydroxyacyl ACPCoA Transacylase | (R)-3-Hydroxydodecanoyl-[acyl-carrier protein] + CoA ⇌ Acyl carrier protein + (R)-3-Hydroxydodecanoyl-CoA | cytosol | - | - | -
3 Hydroxyacyl ACPCoA Transacylase | (R)-3-Hydroxytetradecanoyl-[acyl-carrier protein] + CoA ⇌ Acyl carrier protein + (R)-3-hydroxytetradecanoyl-coa | cytosol | - | - | -
3 Hydroxyacyl ACPCoA Transacylase | (R)-3-Hydroxyhexanoyl-[acyl-carrier protein] + CoA ⇌ Acyl carrier protein + (R)-Hydroxyhexanoyl-CoA | cytosol | - | - | -
3 Hydroxyacyl ACPCoA Transacylase | (R)-3-Hydroxyoctanoyl-[acyl-carrier protein] + CoA ⇌ Acyl carrier protein + (R)-Hydroxyoctanoyl-CoA | cytosol | - | - | -
PHAPC80 | (R)-Hydroxyoctanoyl-CoA + Medium-chain length Polyhydroxyalkanoate growing. → CoA + C8:0-Medium-chain length Polyhydroxyalkanoate. | cytosol | - | WP_041675259.1 | -
DPHAPC80 | CoA + C8:0-Medium-chain length Polyhydroxyalkanoate. → (R)-Hydroxyoctanoyl-CoA + Medium-chain length Polyhydroxyalkanoate growing. | cytosol | - | WP_041674967.1 | -
3R  3 Hydroxyacyl CoANADP oxidoreductase | 3-Oxooctanoyl-CoA + H+ + NADPH ⇌ NADP+ + (R)-Hydroxyoctanoyl-CoA | cytosol | 1.1.1.36 | WP_013902186.1 | -
PHAPC100 | (R)-Hydroxydecanoyl-CoA + Medium-chain length Polyhydroxyalkanoate growing. → CoA + C10:0-Medium-chain length Polyhydroxyalkanoate. | cytosol | - | WP_041675259.1 | -
DPHAPC100 | CoA + C10:0-Medium-chain length Polyhydroxyalkanoate. → (R)-Hydroxydecanoyl-CoA + Medium-chain length Polyhydroxyalkanoate growing. | cytosol | - | WP_041674967.1 | -
3R  3 Hydroxyacyl CoANADP oxidoreductase | 3-Oxodecanoyl-CoA + H+ + NADPH ⇌ NADP+ + (R)-Hydroxydecanoyl-CoA | cytosol | 1.1.1.36 | WP_013902186.1 | -
PHAPC120 | (R)-3-Hydroxydodecanoyl-CoA + Medium-chain length Polyhydroxyalkanoate growing. → CoA + C12:0-Medium-chain length Polyhydroxyalkanoate. | cytosol | - | WP_041675259.1 | -
DPHAPC120 | CoA + C12:0-Medium-chain length Polyhydroxyalkanoate. → (R)-3-Hydroxydodecanoyl-CoA + Medium-chain length Polyhydroxyalkanoate growing. | cytosol | - | WP_041674967.1 | -
R  Hydroxyacyl CoANADP oxidoreductase | 3-Oxododecanoyl-CoA + H+ + NADPH ⇌ NADP+ + (R)-3-Hydroxydodecanoyl-CoA | cytosol | - | WP_013902186.1 | -
PHAPC121 | (R)-Hydroxydodecanoyl-5-en-CoA + Medium-chain length Polyhydroxyalkanoate growing. → CoA + C12:1-Medium-chain length Polyhydroxyalkanoate. | cytosol | - | WP_041675259.1 | -
DPHAPC121 | CoA + C12:1-Medium-chain length Polyhydroxyalkanoate. → (R)-Hydroxydodecanoyl-5-en-CoA + Medium-chain length Polyhydroxyalkanoate growing. | cytosol | - | WP_041674967.1 | -
PHAPC140 | (R)-3-hydroxytetradecanoyl-coa + Medium-chain length Polyhydroxyalkanoate growing. → CoA + C14:0-Medium-chain length Polyhydroxyalkanoate. | cytosol | - | WP_041675259.1 | -
DPHAPC140 | CoA + C14:0-Medium-chain length Polyhydroxyalkanoate. → (R)-3-hydroxytetradecanoyl-coa + Medium-chain length Polyhydroxyalkanoate growing. | cytosol | - | WP_041674967.1 | -
3R  3 Hydroxyacyl CoANADP oxidoreductase | 3-Oxotetradecanoyl-CoA + H+ + NADPH ⇌ NADP+ + (R)-3-hydroxytetradecanoyl-coa | cytosol | 1.1.1.36 | WP_013902186.1 | -
PHAPC141 | (R)-3-hydroxy-cis-myristol-7-eoyl-CoA + Medium-chain length Polyhydroxyalkanoate growing. → CoA + C14:1-Medium-chain length Polyhydroxyalkanoate. | cytosol | - | WP_041675259.1 | -
DPHAPC141 | CoA + C14:1-Medium-chain length Polyhydroxyalkanoate. → (R)-3-hydroxy-cis-myristol-7-eoyl-CoA + Medium-chain length Polyhydroxyalkanoate growing. | cytosol | - | WP_041674967.1 | -
PHAPC60 | (R)-Hydroxyhexanoyl-CoA + Medium-chain length Polyhydroxyalkanoate growing. → CoA + C6:0-Medium-chain length Polyhydroxyalkanoate | cytosol | - | WP_041675259.1 | -
DPHAPC60 | CoA + C6:0-Medium-chain length Polyhydroxyalkanoate → (R)-Hydroxyhexanoyl-CoA + Medium-chain length Polyhydroxyalkanoate growing. | cytosol | - | WP_041674967.1 | -
3R  3 Hydroxyacyl CoANADP oxidoreductase | 3-Oxohexanoyl-CoA + H+ + NADPH ⇌ NADP+ + (R)-Hydroxyhexanoyl-CoA | cytosol | 1.1.1.36 | WP_013902186.1 | -

Genes: WP_041674967.1, WP_041675259.1, WP_013902186.1

Subsystem: PHAs Metabolism